Phenylalanine, tyrosine and tryptophan biosynthesis in an organism or community that the file does not name
Subsystem of workspaceTestingODEs20thAug (franciscozorrilla/Chalmers-iGEM2018), a genome-scale metabolic model of an organism or community that the file does not name. It holds 98 reactions.

- O2 + tryptophan ⇌ L-formylkynurenine in the cytosol. HMR_4214 (EC 1.13.11.11, 1.13.11.52), no gene assigned.
- H2O + L-formylkynurenine ⇌ formate + kynurenine in the cytosol. HMR_4216 (EC 3.5.1.9), no gene assigned.
- 5-hydroxy-N-formylkynurenine + H2O ⇌ 5-hydroxykynurenine + formate in the cytosol. HMR_6717 (EC 3.5.1.9), no gene assigned.
- 5-hydroxykynurenine ⇌ 5-hydroxykynurenamine + CO2 in the cytosol. HMR_6718 (EC 4.1.1.28), no gene assigned.
- 5-hydroxykynurenamine + O2 ⇌ 4,6-dihydroxyquinoline + H2O2 + NH3 in the cytosol. HMR_6719 (EC 1.4.3.4), no gene assigned.
- H+ + kynurenine + NADPH + O2 ⇌ 3-hydroxy-L-kynurenine + H2O + NADP+ in the cytosol. HMR_4220 (EC 1.14.13.9), no gene assigned.
- 3-hydroxy-L-kynurenine + H2O ⇌ 3-hydroxyanthranilate + alanine in the cytosol. HMR_4225 (EC 3.7.1.3), no gene assigned.
- 3-hydroxy-L-kynurenine + AKG ⇌ 4-(2-amino-3-hydroxyphenyl)-2,4-dioxobutanoate + glutamate in the cytosol. HMR_4244 (EC 2.6.1.7), no gene assigned.
- AKG + kynurenine ⇌ 4-hydroxy-2-quinolinecarboxylic acid + glutamate + H2O in the cytosol. HMR_4222 (EC 2.6.1.7), no gene assigned.
- 3-hydroxy-L-kynurenine + AKG ⇌ glutamate + H2O + xanthurenate in the cytosol. HMR_4246 (EC 2.6.1.7), no gene assigned.
- AKG + tyrosine ⇌ 4-hydroxyphenylpyruvate + glutamate in the cytosol. HMR_6768 (EC 2.6.1.1, 2.6.1.5, 2.6.1.57), no gene assigned.
- H2O + O2 + tyrosine ⇌ 4-hydroxyphenylpyruvate + H2O2 + NH3 in the cytosol. HMR_6770 (EC 1.4.3.2), no gene assigned.
- 4-hydroxyphenylpyruvate + O2 ⇌ CO2 + homogentisate in the cytosol. HMR_6772 (EC 1.13.11.27), no gene assigned.
- homogentisate + O2 ⇌ 4-maleylacetoacetate in the cytosol. HMR_6774 (EC 1.13.11.5), no gene assigned.
- 4-maleylacetoacetate ⇌ fumarylacetoacetate in the cytosol. HMR_6776 (EC 5.2.1.2), no gene assigned.
- fumarylacetoacetate + H2O ⇌ acetoacetate + fumarate in the cytosol. HMR_6778 (EC 3.7.1.2), no gene assigned.
- 4-hydroxyphenylpyruvate + H+ + NADH ⇌ 4-hydroxyphenyllactate + NAD+ in the cytosol. (R)-4-Hydroxyphenyllactate Dehydrogenase (EC 1.1.1.222, 1.1.1.237), no gene assigned.
- 4-hydroxyphenyllactate + H2O ⇌ 4-coumarate + 4 H+ in the cytosol. HMR_6783, no gene assigned.
- 4-coumarate + ATP + CoA ⇌ 4-coumaroyl-CoA + AMP + PPi in the cytosol. HMR_6784 (EC 6.2.1.12), no gene assigned.
- 4-coumaroyl-CoA + CoA + H2O + NAD+ ⇌ 4-hydroxybenzoyl-CoA + acetyl-CoA + H+ + NADH in the cytosol. HMR 6785, no gene assigned.
- 4-hydroxybenzoyl-CoA + H2O ⇌ 4-hydroxybenzoate + CoA in the cytosol. 4-Hydroxybenzoyl Coenzyme A Hydrolase (EC 3.1.2.23), no gene assigned.
- 2 H+ + kynurenine + UDP-glucuronate ⇌ 3-hydroxykynurenine-O-beta-D-glucoside + UDP in the cytosol. HMR_6720, no gene assigned.
- 3-hydroxykynurenine-O-beta-D-glucoside + GSH ⇌ glutathionyl-3-hydroxykynurenine glucoside + H2O in the cytosol. HMR_6723 (EC 2.5.1.18), no gene assigned.
- glutaryl-CoA + ubiquinone ⇌ CO2 + crotonyl-CoA + ubiquinol in the mitochondria. HMR_4242 (EC 1.3.8.6), no gene assigned.
- FAD + glutaryl-CoA ⇌ CO2 + crotonyl-CoA + FADH2 in the mitochondria. HMR_4243 (EC 1.3.8.6), no gene assigned.
- tryptophan ⇌ CO2 + tryptamine in the cytosol. HMR_6707 (EC 4.1.1.28), no gene assigned.
- H2O + O2 + tryptamine ⇌ H2O2 + indole-3-acetaldehyde + NH3 in the cytosol. HMR_6713 (EC 1.4.3.4, 1.4.3.22), no gene assigned.
- H2O + indole-3-acetaldehyde + NAD+ ⇌ H+ + indoleacetate + NADH in the cytosol. HMR_6714 (EC 1.2.1.3), no gene assigned.
- indoleacetate + SAM ⇌ methyl-indole-3-acetate + SAH in the cytosol. HMR_6715 (EC 2.1.1.6), no gene assigned.
- 5-hydroxy-L-tryptophan + O2 ⇌ 5-hydroxy-N-formylkynurenine in the cytosol. HMR_6716 (EC 1.13.11.52), no gene assigned.
- H2O + salsolinol ⇌ acetaldehyde + dopamine in the cytosol. HMR_6734, no gene assigned.
- L-dopa ⇌ CO2 + dopamine in the cytosol. HMR_6731 (EC 4.1.1.28), no gene assigned.
- H2O + salsolinol-1-carboxylate ⇌ dopamine + pyruvate in the cytosol. HMR_6738, no gene assigned.
- dopamine + H2O + O2 ⇌ 3,4-dihydroxyphenylacetaldehyde + H2O2 + NH3 in the cytosol. HMR_6758 (EC 1.4.3.4, 1.4.3.6, 1.4.3.21, 1.4.3.22), no gene assigned.
- 3,4-dihydroxyphenylacetaldehyde + H2O + NAD+ ⇌ 3,4-dihydroxyphenylacetate + H+ + NADH in the cytosol. HMR_6760 (EC 1.2.1.5), no gene assigned.
- 3,4-dihydroxyphenylacetaldehyde + H2O + NADP+ ⇌ 3,4-dihydroxyphenylacetate + H+ + NADPH in the cytosol. HMR_6761 (EC 1.2.1.5), no gene assigned.
- 3,4-dihydroxyphenylacetate + SAM ⇌ homovanillate + SAH in the cytosol. HMR_6762 (EC 2.1.1.6), no gene assigned.
- 3-methoxy-4-hydroxyphenylacetaldehyde + H2O + NAD+ ⇌ H+ + homovanillate + NADH in the cytosol. HMR_6766 (EC 1.2.1.5), no gene assigned.
- 3-methoxy-4-hydroxyphenylacetaldehyde + H2O + NADP+ ⇌ H+ + homovanillate + NADPH in the cytosol. HMR_6767 (EC 1.2.1.5), no gene assigned.
- dopamine + SAM ⇌ 3-methoxytyramine + SAH in the cytosol. HMR_6763 (EC 2.1.1.6), no gene assigned.
- 3-methoxytyramine + H2O + O2 ⇌ 3-methoxy-4-hydroxyphenylacetaldehyde + H2O2 + NH3 in the cytosol. HMR_6764 (EC 1.4.3.4), no gene assigned.
- dopamine + H2O2 ⇌ dopamine-O-quinone + 2 H2O in the cytosol. HMR_6808 (EC 1.11.1.7), no gene assigned.
- dopamine-O-quinone + GSH ⇌ 5-S-glutathionyl-dopamine in the cytosol. HMR_6811 (EC 2.5.1.18), no gene assigned.
- dopaminochrome + 2 H+ + H2O ⇌ dopamine-O-quinone + H2O2 in the cytosol. HMR_6813 (EC 1.11.1.7, 1.11.1.8, 1.11.2.2), no gene assigned.
- salsolinol + SAM ⇌ N-methylsalsolinol + SAH in the cytosol. HMR_6736 (EC 2.1.1.6), no gene assigned.
- salsolinol-1-carboxylate ⇌ 1,2-dehydrosalsolinol + CO2 + 2 H+ in the cytosol. HMR_6740 (EC 4.1.1.28), no gene assigned.
- adrenaline + H2O + O2 ⇌ 3,4-dihydroxymandelaldehyde + H2O2 + methylamine in the cytosol. HMR_6745 (EC 1.4.3.4), no gene assigned.
- H2O + noradrenaline + O2 ⇌ 3,4-dihydroxymandelaldehyde + H2O2 + NH3 in the cytosol. HMR_6752 (EC 1.4.3.4), no gene assigned.
- 3,4-dihydroxymandelaldehyde + H2O + NAD+ ⇌ 3,4-dihydroxymandelate + H+ + NADH in the cytosol. HMR_6753 (EC 1.2.1.5), no gene assigned.
- 3,4-dihydroxymandelaldehyde + H2O + NADP+ ⇌ 3,4-dihydroxymandelate + H+ + NADPH in the cytosol. HMR_6754 (EC 1.2.1.5), no gene assigned.
- 3,4-dihydroxymandelate + SAM ⇌ SAH + vanillylmandelate in the cytosol. Catechol O-Methyltransferase (EC 2.1.1.6), no gene assigned.
- 3-methoxy-4-hydroxyphenylglycolaldehyde + H2O + NAD+ ⇌ H+ + NADH + vanillylmandelate in the cytosol. HMR_6748 (EC 1.2.1.5), no gene assigned.
- 3-methoxy-4-hydroxyphenylglycolaldehyde + H2O + NADP+ ⇌ H+ + NADPH + vanillylmandelate in the cytosol. HMR_6749 (EC 1.2.1.5), no gene assigned.
- 3,4-dihydroxymandelaldehyde + H+ + NADH ⇌ 3,4-dihydroxyphenylethyleneglycol + NAD+ in the cytosol. HMR_6756 (EC 1.1.1.1), no gene assigned.
- H2O + L-metanephrine + O2 ⇌ 3-methoxy-4-hydroxyphenylglycolaldehyde + H2O2 + methylamine in the cytosol. L-Metanephrine:Oxygen Oxidoreductase (Deaminating) (Flavin-Containing) (EC 1.4.3.4), no gene assigned.
- H2O + normetanephrine + O2 ⇌ 3-methoxy-4-hydroxyphenylglycolaldehyde + H2O2 + NH3 in the cytosol. HMR_6751 (EC 1.4.3.4), no gene assigned.
- adrenaline + SAM ⇌ L-metanephrine + SAH in the cytosol. HMR_6746 (EC 2.1.1.6), no gene assigned.
- noradrenaline + SAM ⇌ normetanephrine + SAH in the cytosol. HMR_6750 (EC 2.1.1.6), no gene assigned.
- tyrosine ⇌ CO2 + tyramine in the cytosol. HMR_6787 (EC 4.1.1.28), no gene assigned.
- SAM + tyramine ⇌ N-methyltyramine + SAH in the cytosol. HMR_6788 (EC 2.1.1.49, 2.1.1.6), no gene assigned.
- H2O + O2 + tyramine ⇌ 4-hydroxyphenylacetaldehyde + H2O2 + NH3 in the cytosol. HMR_6789 (EC 1.4.3.4, 1.4.3.21), no gene assigned.
- 4-hydroxyphenylacetaldehyde + H2O + NAD+ ⇌ 4-hydroxyphenylacetate + H+ + NADH in the cytosol. HMR_6790 (EC 1.2.1.5), no gene assigned.
- 4-hydroxyphenylacetaldehyde + H2O + NADP+ ⇌ 4-hydroxyphenylacetate + H+ + NADPH in the cytosol. HMR_6791 (EC 1.2.1.5), no gene assigned.
- thyroxine + UDP-glucuronate ⇌ 3,5,3,5-tetraiodo-L-thyronine-beta-D-glucuronoside + UDP in the cytosol. HMR_6800 (EC 2.4.1.17), no gene assigned.
- thyroxine + UDP-glucuronate ⇌ 3,5,3,5-tetraiodo-L-thyronine-beta-D-glucuronoside + UDP in the endoplasmic reticulum. HMR_6801 (EC 2.4.1.17), no gene assigned.
- dopaminochrome + GSH ⇌ 5-S-glutathionyl-aminochrome reduced in the cytosol. HMR_6815 (EC 2.5.1.18), no gene assigned.
- adrenaline ⇌ adrenochrome + 4 H+ in the cytosol. HMR_6818, no gene assigned.
- adrenochrome + GSH ⇌ 5-S-glutathionyl-adrenochrome hydroquinone in the cytosol. HMR_6820 (EC 2.5.1.18), no gene assigned.
- noradrenaline ⇌ 4 H+ + noradrenochrome in the cytosol. HMR_6822, no gene assigned.
- GSH + noradrenochrome ⇌ 5-S-glutathionyl-noradrenochrome hydroquinone in the cytosol. HMR_6824 (EC 2.5.1.18), no gene assigned.
- NADPH + reverse triiodthyronine ⇌ 3,3-diiodo-L-thyronine + iodide + NADP+ in the endoplasmic reticulum. HMR_6835 (EC 1.97.1.10), no gene assigned.
- NADPH + triiodothyronine ⇌ 3,3-diiodo-L-thyronine + iodide + NADP+ in the endoplasmic reticulum. HMR_6827 (EC 1.97.1.10, 1.97.1.11), no gene assigned.
- NADPH + triiodothyronine ⇌ 3,5-diiodo-L-thyronine + iodide + NADP+ in the endoplasmic reticulum. HMR_6841 (EC 1.97.1.10), no gene assigned.
- 3,5-diiodo-L-thyronine + NADPH ⇌ 3-monoiodo-L-thyronine + iodide + NADP+ in the endoplasmic reticulum. HMR_6849 (EC 1.97.1.10), no gene assigned.
- NADPH + thyroxine ⇌ iodide + NADP+ + triiodothyronine in the endoplasmic reticulum. HMR_6855 (EC 1.97.1.10), no gene assigned.
- reverse triiodthyronine + UDP-glucuronate ⇌ 3,3,5-triiodo-L-thyronine-beta-D-glucuronoside + UDP in the endoplasmic reticulum. HMR_6837 (EC 2.4.1.17), no gene assigned.
- NADPH + thyroxine ⇌ iodide + NADP+ + triiodothyronine in the cytosol. L-Thyroxine Iodohydrolase (Reducing) (EC 1.97.1.10), no gene assigned.
- NADPH + triiodothyronine ⇌ 3,3-diiodo-L-thyronine + iodide + NADP+ in the cytosol. Thyroxine 5'-Deiodinase (EC 1.97.1.10, 1.97.1.11), no gene assigned.
- 3,3-diiodo-L-thyronine + PAPS ⇌ 3,3-diiodo-L-thyronine-4-O-sulfate + PAP in the cytosol. HMR_6829 (EC 2.8.2.-), no gene assigned.
- 3,3-diiodo-L-thyronine-4-O-sulfate + H2O ⇌ 3,3-diiodo-L-thyronine + sulfate in the cytosol. HMR_6831 (EC 3.1.6.2), no gene assigned.
- NADPH + reverse triiodthyronine ⇌ 3,3-diiodo-L-thyronine + iodide + NADP+ in the cytosol. Thyroxine 5'-Deiodinase (EC 1.97.1.10), no gene assigned.
- 3,5,3-triiodothyronine-4-sulfate + H2O ⇌ reverse triiodthyronine + sulfate in the cytosol. Steryl-Sulfatase (EC 3.1.6.2), no gene assigned.
- reverse triiodthyronine + UDP-glucuronate ⇌ 3,3,5-triiodo-L-thyronine-beta-D-glucuronoside + UDP in the cytosol. HMR_6836 (EC 2.4.1.17), no gene assigned.
- PAPS + reverse triiodthyronine ⇌ 3,5,3-triiodothyronine-4-sulfate + PAP in the cytosol. HMR 6838 (EC 2.8.2.-), no gene assigned.
- 3,5-diiodo-L-thyronine + PAPS ⇌ 3,5-diiodo-L-thyronine-4-O-sulfate + PAP in the cytosol. HMR 6844 (EC 2.8.2.-), no gene assigned.
- 3,5-diiodo-L-thyronine-4-O-sulfate + H2O ⇌ 3,5-diiodo-L-thyronine + sulfate in the cytosol. HMR_6845 (EC 3.1.6.2), no gene assigned.
- 3-monoiodo-L-thyronine-4-O-sulfate + H2O ⇌ 3-monoiodo-L-thyronine + sulfate in the cytosol. HMR_6851 (EC 3.1.6.2), no gene assigned.
- 3-monoiodo-L-thyronine + PAPS ⇌ 3-monoiodo-L-thyronine-4-O-sulfate + PAP in the cytosol. HMR 6850 (EC 2.8.2.-), no gene assigned.
- 2-carboxy-2,3-dihydro-5,6-dihydroxyindole ⇌ L-dopaquinone in the cytosol. HMR_6875, no gene assigned.
- 2-carboxy-2,3-dihydro-5,6-dihydroxyindole + L-dopaquinone ⇌ L-dopa + L-dopachrome in the cytosol. HMR 6876, no gene assigned.
- L-dopa + SAM ⇌ 3-O-methyldopa + SAH in the cytosol. HMR_6730 (EC 2.1.1.6), no gene assigned.
- L-dopachrome + NADPH ⇌ dopachrome-O-semiquinone + NADP+ in the cytosol. HMR_6885 (EC 1.6.5.5), no gene assigned.
- GSH + L-dopachrome ⇌ 5-S-glutathionyl-dopachrome hydroquinone in the cytosol. HMR_6886 (EC 2.5.1.18), no gene assigned.
- L-dopachrome ⇌ 5,6-dihydroxyindole-2-carboxylate in the cytosol. HMR_6888 (EC 5.3.3.12), no gene assigned.
- 5,6-dihydroxyindole-2-carboxylate + O2 ⇌ 5,6-indolequinone-2-carboxylate + H2O2 in the cytosol. HMR_6889 (EC 1.14.18.1), no gene assigned.
- GSH + L-dopaquinone ⇌ 5-S-glutathionyl-L-dopa in the cytosol. HMR_6883 (EC 2.5.1.18), no gene assigned.
- O2 + phenylalanine ⇌ 2-phenylacetamide + CO2 + H2O in the cytosol. L-Phenylalanine:Oxygen Oxidoreductase (Decarboxylating) (EC 1.11.1.7), no gene assigned.
- 2-phenylacetamide + H2O ⇌ NH3 + phenylacetate in the cytosol. 2-Phenylacetamide Amidohydrolase (EC 3.5.1.4), no gene assigned.